SRR9206431.asm1 (Gibbons-Lab/2021_microbiome_course_data): Sterol Biosynthesis
Organism: an organism or community that the file does not name
4 reactions and 1 gene.
The model file names no subsystems; reactions are grouped by the subsystem or pathway that their identifiers have in BiGG, VMH, KEGG or MetaCyc, so a group may be only a fragment of its pathway.

- CoA + R Mevalonate + 2 NADP+ <-> 2 H+ + Hydroxymethylglutaryl CoA + 2 NADPH in the cytosol. Hydroxymethylglutaryl CoA reductase (EC 1.1.1.34), no gene assigned. MetaNetX MNXR100659.
- ATP + R Mevalonate -> R 5 Phosphomevalonate + ADP + H+ in the cytosol. Mevalonate kinase  atp (EC 2.7.1.36), encoded by k141_66_113. Rhea 17065, 17066; KEGG R02245; MetaNetX MNXR101495.
- R 5 Phosphomevalonate + ATP -> R 5 Diphosphomevalonate + ADP in the cytosol. Phosphomevalonate kinase (EC 2.7.4.2), no gene assigned. Rhea 16341, 16342; KEGG R03245; MetaNetX MNXR103043.
- R 5 Diphosphomevalonate + ATP -> ADP + CO2 + Isopentenyl diphosphate + Phosphate in the cytosol. Diphosphomevalonate decarboxylase (EC 4.1.1.33), no gene assigned. Rhea 23732, 23733; KEGG R01121; MetaNetX MNXR97776.